One subsystem of AGORA2 Staphylococcus epidermidis VCU071, a genome-scale metabolic model of Staphylococcus epidermidis VCU071, version 2.01: 4 reactions and 7 genes.

reaction | equation | compartment | EC | gene rule | PMID
Oxaloacetate Decarboxylase | H+ + Oxaloacetate → CO2 + Pyruvate | cytosol | 1.1.1.38, 1.1.1.40, 4.1.1.-, 4.1.1.3 | SEVCU071_RS02935 or WP_002474355.1 | -
ATP:(R)-Glycerate 3-Phosphotransferase Ec:2.7.1.31 | ATP + D-glycerate → 3-Phospho-D-glycerate + ADP + H+ | cytosol | 2.7.1.31 | WP_002473949.1 or SEVCU071_RS00455 or WP_002474831.1 or SEVCU071_RS06035 | -
Isocitrate:NADP+ Oxidoreductase (Decarboxylating) Ec:1.1.1.42 | Isocitrate + NADP+ ⇌ oxalatosuccinate(3-) + H+ + NADPH | cytosol | 1.1.1.42 | SEVCU071_RS05795 | -
Oxalosuccinate:NADP+ Oxidoreductase (Decarboxylating) Ec:1.1.1.42 | oxalatosuccinate(3-) + H+ → 2-Oxoglutarate + CO2 | cytosol | 1.1.1.42 | SEVCU071_RS05795 | -

Subsystem: Unassigned